reductive TCA cycle II in an organism or community that the file does not name
Subsystem of Ectocarpus_Saccharina_orthofinder (natJimenez/eukaryo_methods), a genome-scale metabolic model of an organism or community that the file does not name. It holds 6 reactions and 12 genes.

1. citrate hydro-lyase (cis-aconitate-forming) (ACONITATEDEHYDR-RXN)
   citrate <=> cis-aconitate + H2O  (cytosol)
   Genes: (CBJ30630.1) or (CBN77769.1)

2. cis-aconitate hydratase (ACONITATEHYDR-RXN)
   H2O + cis-aconitate <=> D-threo-isocitrate  (cytosol)
   Genes: (CBJ30630.1) or (CBN77769.1)

3. fumarase C (FUMHYDR-RXN)
   (S)-malate <=> fumarate + H2O  (cytosol)
   Genes: (CBN75550.1) or (CBJ30095.1)

4. malate dehydrogenase (MALATE-DEH-RXN)
   NAD+ + (S)-malate <=> oxaloacetate + NADH + H+  (cytosol)
   Genes: (CBJ30671.1) or (CBN78787.1) or (CBJ32518.1)

5. pyruvate oxidoreductase (PYRUFLAVREDUCT-RXN)
   pyruvate + CoA + 2 an oxidized ferredoxin [iron-sulfur] cluster <=> acetyl-CoA + CO2 + 2 a reduced ferredoxin [iron-sulfur] cluster + H+  (cytosol)
   Genes: (CBN78566.1) or (CBN80033.1) or (CBJ28110.1)

6. succinyl-CoA synthetase (SUCCCOASYN-RXN)
   ATP + succinate + CoA <=> succinyl-CoA + ADP + phosphate  (cytosol)
   Genes: (CBJ26646.1) or (CBJ28950.1) or (CBJ28950.1 and CBJ26646.1)